Lactobacillus kunkeei strain Fhon2 (Tjmoutinho/Lactobacillus): Anthocyanin biosynthesis
Organism: Apilactobacillus kunkeei
6 reactions and 1 gene.
The model file names no subsystems; reactions are grouped by the subsystem or pathway that their identifiers have in BiGG, VMH, KEGG or MetaCyc, so a group may be only a fragment of its pathway.

- 4-Coumaroyl-CoA + Pelargonin <-> CoA + Pelargonidin 3-O-beta-D-glucoside 5-O-(6-coumaroyl-beta-D-glucoside) in the cytosol. hydroxycinnamoyl-CoA:anthocyanidin 3,5-diglucoside 5-O-glucoside-6'''-O-hydroxycinnamoyltransferase (EC 2.3.1.153), encoded by 148814_._7_._peg_._285.
- Caffeoyl-CoA + Cyanin <-> CoA + Cyanidin 3-glucoside 5-caffeoylglucoside in the cytosol. hydroxycinnamoyl-CoA:anthocyanidin 3,5-diglucoside 5-O-glucoside-6'''-O-hydroxycinnamoyltransferase (EC 2.3.1.153), encoded by 148814_._7_._peg_._285.
- Caffeoyl-CoA + Delphin <-> CoA + Delphinidin 3-glucoside 5-caffoyl-glucoside in the cytosol. hydroxycinnamoyl-CoA:anthocyanidin 3,5-diglucoside 5-O-glucoside-6'''-O-hydroxycinnamoyltransferase (EC 2.3.1.153), encoded by 148814_._7_._peg_._285.
- 4-Coumaroyl-CoA + Delphin <-> CoA + Delphinidin 3-O-beta-D-glucoside 5-O-(6-coumaroyl-beta-D-glucoside) in the cytosol. hydroxycinnamoyl-CoA:anthocyanidin 3,5-diglucoside 5-O-glucoside-6'''-O-hydroxycinnamoyltransferase (EC 2.3.1.153), encoded by 148814_._7_._peg_._285.
- Caffeoyl-CoA + Pelargonin <-> CoA + Pelargonidin 3-glucoside 5-caffeoylglucoside in the cytosol. hydroxycinnamoyl-CoA:anthocyanidin 3,5-diglucoside 5-O-glucoside-6'''-O-hydroxycinnamoyltransferase (EC 2.3.1.153), encoded by 148814_._7_._peg_._285.
- 4-Coumaroyl-CoA + Cyanin <-> CoA + Cyanidin 3-O-beta-D-glucoside 5-O-(6-coumaroyl-beta-D-glucoside) in the cytosol. hydroxycinnamoyl-CoA:anthocyanidin 3,5-diglucoside 5-O-glucoside-6'''-O-hydroxycinnamoyltransferase (EC 2.3.1.153), encoded by 148814_._7_._peg_._285.